A KEGG organism pathway
Organism: Staphylococcus schweitzeri (Prokaryotes > Bacteria > Bacilli > Staphylococcus)
Derived from the reference map by orthology, which does not show that the pathway is active here.

Reaction sequence 1
1. Pyruvate => (S)-2-Acetolactate. (S)-2-Acetolactate + CO2 <=> 2 Pyruvate (R00226, EC 2.2.1.6). Catalysed by acetolactate synthase I/II/III large subunit: ilvB (NCTC13712_01990), budB (NCTC13712_02157); acetolactate synthase I/III small subunit: NCTC13712_01991.
2. (S)-2-Acetolactate <=> 3-Hydroxy-3-methyl-2-oxobutanoic acid (R05071, EC 1.1.1.86). Catalysed by ketol-acid reductoisomerase: ilvC (NCTC13712_01992).
3. 3-Hydroxy-3-methyl-2-oxobutanoic acid => (R)-2,3-Dihydroxy-3-methylbutanoate. (R)-2,3-Dihydroxy-3-methylbutanoate + NADP+ <=> 3-Hydroxy-3-methyl-2-oxobutanoic acid + NADPH + H+ (R04440, EC 1.1.1.86). Catalysed by ketol-acid reductoisomerase: ilvC.
* Alternative to steps 2-3: (S)-2-Acetolactate => (R)-2,3-Dihydroxy-3-methylbutanoate. (R)-2,3-Dihydroxy-3-methylbutanoate + NADP+ <=> (S)-2-Acetolactate + NADPH + H+ (R04439, EC 1.1.1.86). Catalysed by ketol-acid reductoisomerase: ilvC.
4. (R)-2,3-Dihydroxy-3-methylbutanoate => 3-Methyl-2-oxobutanoic acid. (R)-2,3-Dihydroxy-3-methylbutanoate <=> 3-Methyl-2-oxobutanoic acid + H2O (R04441, EC 4.2.1.9). Catalysed by dihydroxy-acid dehydratase: ilvD (NCTC13712_01989).
5. 3-Methyl-2-oxobutanoic acid <=> L-Valine. L-Valine + 2-Oxoglutarate <=> 3-Methyl-2-oxobutanoic acid + L-Glutamate (R01214, EC 2.6.1.42). Catalysed by branched-chain amino acid aminotransferase: ilvE (NCTC13712_00507).
6. New starting compound: 2-Oxobutanoate => (S)-2-Aceto-2-hydroxybutanoate. Pyruvate + 2-Oxobutanoate <=> (S)-2-Aceto-2-hydroxybutanoate + CO2 (R08648, EC 2.2.1.6). Catalysed by acetolactate synthase I/II/III large subunit: ilvB, budB; acetolactate synthase I/III small subunit: NCTC13712_01991.
7. (S)-2-Aceto-2-hydroxybutanoate <=> (R)-3-Hydroxy-3-methyl-2-oxopentanoate (R05069, EC 1.1.1.86). Catalysed by ketol-acid reductoisomerase: ilvC.
8. (R)-3-Hydroxy-3-methyl-2-oxopentanoate => (R)-2,3-Dihydroxy-3-methylpentanoate. (R)-2,3-Dihydroxy-3-methylpentanoate + NADP+ <=> (R)-3-Hydroxy-3-methyl-2-oxopentanoate + NADPH + H+ (R05068, EC 1.1.1.86). Catalysed by ketol-acid reductoisomerase: ilvC.
9. (R)-2,3-Dihydroxy-3-methylpentanoate => (S)-3-Methyl-2-oxopentanoic acid. (R)-2,3-Dihydroxy-3-methylpentanoate <=> (S)-3-Methyl-2-oxopentanoic acid + H2O (R05070, EC 4.2.1.9). Catalysed by dihydroxy-acid dehydratase: ilvD.
10. (S)-3-Methyl-2-oxopentanoic acid <=> L-Isoleucine. L-Isoleucine + 2-Oxoglutarate <=> (S)-3-Methyl-2-oxopentanoic acid + L-Glutamate (R02199, EC 2.6.1.42). Catalysed by branched-chain amino acid aminotransferase: ilvE.

Reaction sequence 2
1. Oxaloacetate + Acetyl-CoA => Citrate. Citrate + CoA <=> Acetyl-CoA + H2O + Oxaloacetate (R00351, EC 2.3.3.5). Catalysed by 2-methylcitrate synthase: citZ (NCTC13712_01685).
2. Citrate => Isocitrate. Citrate <=> cis-Aconitate + H2O (R01325, EC 4.2.1.3). Catalysed by aconitate hydratase A / 2-methylisocitrate dehydratase: acnA (NCTC13712_01342). Then: Isocitrate <=> cis-Aconitate + H2O (R01900, EC 4.2.1.3). Catalysed by aconitate hydratase A / 2-methylisocitrate dehydratase: acnA. Alternatively: Citrate <=> Isocitrate (R01324, EC 4.2.1.3). Catalysed by aconitate hydratase A / 2-methylisocitrate dehydratase: acnA.
3. Isocitrate => 2-Oxoglutarate. Isocitrate + NADP+ <=> Oxalosuccinate + NADPH + H+ (R01899, EC 1.1.1.42). Catalysed by isocitrate dehydrogenase: icd (NCTC13712_01684). Then: Oxalosuccinate <=> 2-Oxoglutarate + CO2 (R00268, EC 1.1.1.42). Catalysed by isocitrate dehydrogenase: icd. Alternatively: Isocitrate + NADP+ <=> 2-Oxoglutarate + CO2 + NADPH + H+ (R00267, EC 1.1.1.42). Catalysed by isocitrate dehydrogenase: icd.

Reaction sequence 3
1. 3-Methyl-2-oxobutanoic acid + Acetyl-CoA => alpha-Isopropylmalate. alpha-Isopropylmalate + CoA <=> Acetyl-CoA + 3-Methyl-2-oxobutanoic acid + H2O (R01213, EC 2.3.3.13). Catalysed by 2-isopropylmalate synthase: leuA (NCTC13712_01993).
2. alpha-Isopropylmalate => (2R,3S)-3-Isopropylmalate. alpha-Isopropylmalate <=> 2-Isopropylmaleate + H2O (R03968, EC 4.2.1.33). Catalysed by 3-isopropylmalate/(R)-2-methylmalate dehydratase large subunit: leuC (NCTC13712_01995); 3-isopropylmalate/(R)-2-methylmalate dehydratase small subunit: leuD (NCTC13712_01996). Then: (2R,3S)-3-Isopropylmalate <=> 2-Isopropylmaleate + H2O (R04001, EC 4.2.1.33). Catalysed by 3-isopropylmalate/(R)-2-methylmalate dehydratase large subunit: leuC; 3-isopropylmalate/(R)-2-methylmalate dehydratase small subunit: leuD.
3. (2R,3S)-3-Isopropylmalate => 4-Methyl-2-oxopentanoate. (2R,3S)-3-Isopropylmalate + NAD+ <=> (2S)-2-Isopropyl-3-oxosuccinate + NADH + H+ (R04426, EC 1.1.1.85). Catalysed by 3-isopropylmalate dehydrogenase: leuB (NCTC13712_01994). Then: 4-Methyl-2-oxopentanoate + CO2 <=> (2S)-2-Isopropyl-3-oxosuccinate (R01652). Non-enzymatic.

Reaction sequence 4 (genes listed for only part of it)
1. L-Glutamate => N-Acetyl-L-glutamate. Acetyl-CoA + L-Glutamate <=> CoA + N-Acetyl-L-glutamate (R00259, EC 2.3.1.1). Catalysed by glutamate N-acetyltransferase / amino-acid N-acetyltransferase: argJ (NCTC13712_00137).
2. N-Acetyl-L-glutamate => N-Acetyl-L-glutamate 5-phosphate. ATP + N-Acetyl-L-glutamate <=> ADP + N-Acetyl-L-glutamate 5-phosphate (R02649, EC 2.7.2.8). Catalysed by acetylglutamate kinase: argB (NCTC13712_00136).
3. N-Acetyl-L-glutamate 5-phosphate => N-Acetyl-L-glutamate 5-semialdehyde. N-Acetyl-L-glutamate 5-semialdehyde + Orthophosphate + NADP+ <=> N-Acetyl-L-glutamate 5-phosphate + NADPH + H+ (R03443, EC 1.2.1.38). Catalysed by N-acetyl-gamma-glutamyl-phosphate reductase: argC (NCTC13712_00138).
4. N-Acetyl-L-glutamate 5-semialdehyde => N-Acetylornithine. Reaction R02283. No gene is listed for this step.
5. N-Acetylornithine => L-Ornithine. N-Acetylornithine + L-Glutamate <=> L-Ornithine + N-Acetyl-L-glutamate (R02282, EC 2.3.1.35). Catalysed by glutamate N-acetyltransferase / amino-acid N-acetyltransferase: argJ.

Reaction sequence 5 (genes listed for only part of it)
1. Pyruvate => (R)-2-Methylmalate. Reaction R07399. No gene is listed for this step.
2. (R)-2-Methylmalate => 2-Methylmaleate. (R)-2-Methylmalate <=> 2-Methylmaleate + H2O (R03896, EC 4.2.1.35). Catalysed by 3-isopropylmalate/(R)-2-methylmalate dehydratase large subunit: leuC; 3-isopropylmalate/(R)-2-methylmalate dehydratase small subunit: leuD.
3. 2-Methylmaleate => D-erythro-3-Methylmalate. 2-Methylmaleate + H2O <=> D-erythro-3-Methylmalate (R03898, EC 4.2.1.35). Catalysed by 3-isopropylmalate/(R)-2-methylmalate dehydratase large subunit: leuC; 3-isopropylmalate/(R)-2-methylmalate dehydratase small subunit: leuD.
4. D-erythro-3-Methylmalate => 2-Oxobutanoate. 2-Oxobutanoate + CO2 + NADH + H+ <=> D-erythro-3-Methylmalate + NAD+ (R00994, EC 1.1.1.85). Catalysed by 3-isopropylmalate dehydrogenase: leuB.

Further reactions
* L-Aspartate => 4-Phospho-L-aspartate. ATP + L-Aspartate <=> ADP + 4-Phospho-L-aspartate (R00480, EC 2.7.2.4). Catalysed by aspartate kinase: thrA (NCTC13712_01320), lysC (NCTC13712_01384).
* 4-Phospho-L-aspartate => L-Aspartate 4-semialdehyde. L-Aspartate 4-semialdehyde + Orthophosphate + NADP+ <=> 4-Phospho-L-aspartate + NADPH + H+ (R02291, EC 1.2.1.11). Catalysed by aspartate-semialdehyde dehydrogenase: asd (NCTC13712_01385).
* 2-Oxoglutarate => Succinyl-CoA. 2 Reduced ferredoxin + Succinyl-CoA + CO2 + 2 H+ <=> 2 Oxidized ferredoxin + 2-Oxoglutarate + CoA (R01197, EC 1.2.7.11, 1.2.7.3). Catalysed by 2-oxoglutarate/2-oxoacid ferredoxin oxidoreductase subunit alpha: NCTC13712_01234; 2-oxoglutarate/2-oxoacid ferredoxin oxidoreductase subunit beta: porB (NCTC13712_01235).
* 2-Oxoglutarate => Succinyl-CoA. 2-Oxoglutarate + CoA + NAD+ <=> Succinyl-CoA + CO2 + NADH + H+ (R08549, EC 1.2.1.105). Catalysed by 2-oxoglutarate dehydrogenase E1 component: odhA (NCTC13712_01406); dihydrolipoyl dehydrogenase: pdhD (NCTC13712_01042), NCTC13712_01517; 2-oxoglutarate dehydrogenase E2 component (dihydrolipoamide succinyltransferase): odhB (NCTC13712_01405).
* 2-Oxoadipate => Glutaryl-CoA. 2-Oxoadipate + CoA + NAD+ <=> Glutaryl-CoA + CO2 + NADH + H+ (R01933, EC 1.2.1.-). Catalysed by dihydrolipoyl dehydrogenase: pdhD, NCTC13712_01517; 2-oxoglutarate dehydrogenase E2 component (dihydrolipoamide succinyltransferase): odhB.
* Pyruvate => Acetyl-CoA. Pyruvate + CoA + NAD+ <=> Acetyl-CoA + CO2 + NADH + H+ (R00209, EC 1.2.1.104). Catalysed by pyruvate dehydrogenase E1 component subunit alpha: pdhA (NCTC13712_01039); pyruvate dehydrogenase E1 component subunit beta: pdhB (NCTC13712_01040); dihydrolipoyl dehydrogenase: pdhD, NCTC13712_01517; pyruvate dehydrogenase E2 component (dihydrolipoyllysine-residue acetyltransferase): pdhC_1 (NCTC13712_01041).
* Pyruvate => Acetyl-CoA. 2 Reduced ferredoxin + Acetyl-CoA + CO2 + 2 H+ <=> 2 Oxidized ferredoxin + Pyruvate + CoA (R01196, EC 1.2.7.11). Catalysed by 2-oxoglutarate/2-oxoacid ferredoxin oxidoreductase subunit alpha: NCTC13712_01234; 2-oxoglutarate/2-oxoacid ferredoxin oxidoreductase subunit beta: porB.
* (S)-2-Acetolactate => (R)-Acetoin. (S)-2-Acetolactate <=> (R)-Acetoin + CO2 (R02948, EC 4.1.1.5). Catalysed by acetolactate decarboxylase: aldC_1 (NCTC13712_02156), aldC_2 (NCTC13712_02554).
* 3-Methyl-2-oxobutanoic acid => 2-Methylpropanoyl-CoA. 3-Methyl-2-oxobutanoic acid + CoA + NAD+ <=> 2-Methylpropanoyl-CoA + CO2 + NADH + H+ (R01210, EC 1.2.1.25). Catalysed by 2-oxoisovalerate dehydrogenase E1 component subunit alpha: bfmBAA (NCTC13712_01516); 2-oxoisovalerate dehydrogenase E1 component subunit beta: bfmBAB (NCTC13712_01515); dihydrolipoyl dehydrogenase: pdhD, NCTC13712_01517; 2-oxoisovalerate dehydrogenase E2 component (dihydrolipoyl transacylase): pdhC_2 (NCTC13712_01514).
* 2-Oxobutanoate <=> (S)-2-Aminobutanoate. (S)-2-Aminobutanoate + 2-Oxoglutarate <=> 2-Oxobutanoate + L-Glutamate (R10991, EC 2.6.1.42). Catalysed by branched-chain amino acid aminotransferase: ilvE.
* (S)-3-Methyl-2-oxopentanoic acid => (S)-2-Methylbutanoyl-CoA. (S)-3-Methyl-2-oxopentanoic acid + CoA + NAD+ <=> (S)-2-Methylbutanoyl-CoA + CO2 + NADH + H+ (R03171, EC 1.2.1.25). Catalysed by 2-oxoisovalerate dehydrogenase E1 component subunit alpha: bfmBAA; 2-oxoisovalerate dehydrogenase E1 component subunit beta: bfmBAB; dihydrolipoyl dehydrogenase: pdhD, NCTC13712_01517; 2-oxoisovalerate dehydrogenase E2 component (dihydrolipoyl transacylase): pdhC_2.
* alpha-Isopropylmalate => (2R,3S)-3-Isopropylmalate. (2R,3S)-3-Isopropylmalate <=> alpha-Isopropylmalate (R10170, EC 4.2.1.33). Catalysed by 3-isopropylmalate/(R)-2-methylmalate dehydratase large subunit: leuC; 3-isopropylmalate/(R)-2-methylmalate dehydratase small subunit: leuD.
* (2R,3S)-3-Isopropylmalate => 4-Methyl-2-oxopentanoate. (2R,3S)-3-Isopropylmalate + NAD+ <=> 4-Methyl-2-oxopentanoate + CO2 + NADH + H+ (R10052, EC 1.1.1.85). Catalysed by 3-isopropylmalate dehydrogenase: leuB.
* 4-Methyl-2-oxopentanoate <=> L-Leucine. L-Leucine + 2-Oxoglutarate <=> 4-Methyl-2-oxopentanoate + L-Glutamate (R01090, EC 2.6.1.42). Catalysed by branched-chain amino acid aminotransferase: ilvE.
* 4-Methyl-2-oxopentanoate => 3-Methylbutanoyl-CoA. 4-Methyl-2-oxopentanoate + CoA + NAD+ <=> 3-Methylbutanoyl-CoA + CO2 + NADH + H+ (R01651, EC 1.2.1.25). Catalysed by 2-oxoisovalerate dehydrogenase E1 component subunit alpha: bfmBAA; 2-oxoisovalerate dehydrogenase E1 component subunit beta: bfmBAB; dihydrolipoyl dehydrogenase: pdhD, NCTC13712_01517; 2-oxoisovalerate dehydrogenase E2 component (dihydrolipoyl transacylase): pdhC_2.
* 2-(2'-Methylthio)ethylmalic acid <=> 3-(2'-Methylthio)ethylmalic acid (R08620, EC 4.2.1.170). Catalysed by 3-isopropylmalate/(R)-2-methylmalate dehydratase large subunit: leuC.
* Links 2-Oxo-5-methylthiopentanoic acid and Homomethionine. 2-Oxo-5-methylthiopentanoic acid + L-Amino acid <=> Homomethionine + 2-Oxo acid (R08622, EC 2.6.1.-). Catalysed by branched-chain amino acid aminotransferase: ilvE.
* 2-(3'-Methylthio)propylmalic acid <=> 3-(3'-Methylthio)propylmalic acid (R08624, EC 4.2.1.170). Catalysed by 3-isopropylmalate/(R)-2-methylmalate dehydratase large subunit: leuC.
* Links 2-Oxo-6-methylthiohexanoic acid and Dihomomethionine. 2-Oxo-6-methylthiohexanoic acid + L-Amino acid <=> Dihomomethionine + 2-Oxo acid (R08626, EC 2.6.1.-). Catalysed by branched-chain amino acid aminotransferase: ilvE.
* 2-(4'-Methylthio)butylmalic acid <=> 3-(4'-Methylthio)butylmalic acid (R08628, EC 4.2.1.170). Catalysed by 3-isopropylmalate/(R)-2-methylmalate dehydratase large subunit: leuC.
* 2-(5'-Methylthio)pentylmalic acid <=> 3-(5'-Methylthio)pentylmalic acid (R08634, EC 4.2.1.170). Catalysed by 3-isopropylmalate/(R)-2-methylmalate dehydratase large subunit: leuC.
* 2-(6'-Methylthio)hexylmalic acid <=> 3-(6'-Methylthio)hexylmalic acid (R08641, EC 4.2.1.170). Catalysed by 3-isopropylmalate/(R)-2-methylmalate dehydratase large subunit: leuC.
* 2-(7'-Methylthio)heptylmalic acid <=> 3-(7'-Methylthio)heptylmalic acid (R08645, EC 4.2.1.170). Catalysed by 3-isopropylmalate/(R)-2-methylmalate dehydratase large subunit: leuC.

Name of this pathway: 2-Oxocarboxylic acid metabolism - Staphylococcus schweitzeri
KEGG pathway ssh01210
Class: Pathway map

2-Oxocarboxylic acids, also called 2-oxo acids and alpha-keto acids, are the most elementary set of metabolites that includes pyruvate (2-oxopropanoate), 2-oxobutanoate, oxaloacetate (2-oxosuccinate) and 2-oxoglutarate. This diagram illustrates the architecture of chain extension and modification reaction modules for 2-oxocarboxylic acids. The chain extension module RM001 is a tricarboxylic pathway where acetyl-CoA derived carbon is used to extend the chain length by one. The chain modification modules RM002 (including RM032) and RM033, together with a reductive amination step (RC00006 or RC00036), generate basic and branched-chain amino acids, respectively. The modification module RM030 is used in the biosynthesis of glucosinolates, a class of plant secondary metabolites, for conversion to oxime followed by addition of thio-glucose moiety. Furthermore, the chain extension from 2-oxoadipate to 2-oxosuberate is followed by coenzyme B biosynthesis in methonogenic archaea.

Modules complete in this genome
* Valine/isoleucine biosynthesis, pyruvate => valine / 2-oxobutanoate => isoleucine (M00019)
* Citrate cycle, first carbon oxidation, oxaloacetate => 2-oxoglutarate (M00010)
* Citrate cycle, second carbon oxidation, 2-oxoglutarate => oxaloacetate (M00011)
* Leucine biosynthesis, 2-oxoisovalerate => 2-oxoisocaproate (M00432)
* Pyruvate oxidation, pyruvate => acetyl-CoA (M00307)

Related pathways
* Citrate cycle (TCA cycle); Arginine biosynthesis; Alanine, aspartate and glutamate metabolism; Glycine, serine and threonine metabolism; Cysteine and methionine metabolism; Valine, leucine and isoleucine biosynthesis; Lysine biosynthesis; Lysine degradation; Pyruvate metabolism; Propanoate metabolism; Methane metabolism
